A KEGG organism pathway
Organism: Stenotrophomonas sp. WZN-1 (Prokaryotes > Bacteria > other Gammaproteobacteria > Stenotrophomonas)
Projected from a reference pathway through KEGG orthologs, so not all of it need apply to this organism.

Reaction sequence 1 (genes listed for only part of it):
1. Chorismate <=> 4-Hydroxybenzoate. Reaction R01302. No gene is listed for this step.
2. 4-Hydroxybenzoate + all-trans-Polyprenyl diphosphate => 4-Hydroxy-3-polyprenylbenzoate. all-trans-Polyprenyl diphosphate + 4-Hydroxybenzoate <=> 4-Hydroxy-3-polyprenylbenzoate + Diphosphate (R05000, EC 2.5.1.39). Catalysed by 4-hydroxybenzoate polyprenyltransferase: CCR98_19610.
3. 4-Hydroxy-3-polyprenylbenzoate => 2-Polyprenylphenol. Reaction R04985. No gene is listed for this step.
4. 2-Polyprenylphenol => 2-Polyprenyl-6-hydroxyphenol. Reaction R08768. No gene is listed for this step.
5. 2-Polyprenyl-6-hydroxyphenol => 2-Polyprenyl-6-methoxyphenol. 2-Polyprenyl-6-hydroxyphenol + S-Adenosyl-L-methionine <=> 2-Polyprenyl-6-methoxyphenol + S-Adenosyl-L-homocysteine (R08769, EC 2.1.1.222). Catalysed by 2-polyprenyl-6-hydroxyphenyl methylase / 3-demethylubiquinone-9 3-methyltransferase: CCR98_14225.
6. 2-Polyprenyl-6-methoxyphenol => 2-Methoxy-6-all-trans-polyprenyl-1,4-benzoquinol. 2-Polyprenyl-6-methoxyphenol + Oxygen <=> 2-Methoxy-6-all-trans-polyprenyl-1,4-benzoquinol + H2O (R12658, EC 1.14.13.-). Catalysed by 2-octaprenyl-6-methoxyphenol hydroxylase: CCR98_03700.
7. 2-Methoxy-6-all-trans-polyprenyl-1,4-benzoquinol => 5-Methoxy-2-methyl-3-(all-trans-polyprenyl)benzene-1,4-diol. S-Adenosyl-L-methionine + 2-Methoxy-6-all-trans-polyprenyl-1,4-benzoquinol <=> S-Adenosyl-L-homocysteine + 5-Methoxy-2-methyl-3-(all-trans-polyprenyl)benzene-1,4-diol (R09737, EC 2.1.1.201). Catalysed by demethylmenaquinone methyltransferase / 2-methoxy-6-polyprenyl-1,4-benzoquinol methylase: CCR98_17965.
8. 5-Methoxy-2-methyl-3-(all-trans-polyprenyl)benzene-1,4-diol => 3-Demethylubiquinol. 5-Methoxy-2-methyl-3-(all-trans-polyprenyl)benzene-1,4-diol + Reduced acceptor + Oxygen <=> 3-Demethylubiquinol + Acceptor + H2O (R12067, EC 1.14.99.60). Catalysed by 3-demethoxyubiquinol 3-hydroxylase: CCR98_03705; 3-demethoxyubiquinol 3-hydroxylase: CCR98_19110.
9. 3-Demethylubiquinol => Ubiquinol. S-Adenosyl-L-methionine + 3-Demethylubiquinol <=> S-Adenosyl-L-homocysteine + Ubiquinol (R12657, EC 2.1.1.64). Catalysed by 2-polyprenyl-6-hydroxyphenyl methylase / 3-demethylubiquinone-9 3-methyltransferase: CCR98_14225.

Further reactions:
* Chorismate <=> Isochorismate (R01717, EC 5.4.4.2). Catalysed by isochorismate synthase: CCR98_12115.
* 1,4-Dihydroxy-2-naphthoyl-CoA => 1,4-Dihydroxy-2-naphthoate. 1,4-Dihydroxy-2-naphthoyl-CoA + H2O <=> 1,4-Dihydroxy-2-naphthoate + CoA (R07262, EC 3.1.2.28). Catalysed by 1,4-dihydroxy-2-naphthoyl-CoA hydrolase: CCR98_00480.
* Demethylmenaquinol => Menaquinol. Demethylmenaquinol + S-Adenosyl-L-methionine <=> Menaquinol + S-Adenosyl-L-homocysteine (R09736, EC 2.1.1.163). Catalysed by demethylmenaquinone methyltransferase / 2-methoxy-6-polyprenyl-1,4-benzoquinol methylase: CCR98_17965.
* Phylloquinone => Phylloquinol. Phylloquinone + NADH + H+ <=> Phylloquinol + NAD+ (R03816, EC 1.6.5.2). Catalysed by NAD(P)H dehydrogenase (quinone): CCR98_09700, CCR98_12905, CCR98_18755; NAD(P)H dehydrogenase (quinone): wrbA (CCR98_03885).
* Links 2-Polyprenyl-3-methyl-6-methoxy-1,4-benzoquinone and 2-Polyprenyl-3-methyl-5-hydroxy-6-methoxy-1,4-benzoquinone. 2-Polyprenyl-3-methyl-6-methoxy-1,4-benzoquinone + Reduced acceptor + Oxygen <=> 2-Polyprenyl-3-methyl-5-hydroxy-6-methoxy-1,4-benzoquinone + Acceptor + H2O (R08775, EC 1.14.13.-). Catalysed by 3-demethoxyubiquinol 3-hydroxylase: CCR98_03705; 3-demethoxyubiquinol 3-hydroxylase: CCR98_19110.
* Menaquinone => Menaquinol. Menaquinone + H+ + NADH <=> Menaquinol + NAD+ (R02964, EC 1.6.5.2). Catalysed by NAD(P)H dehydrogenase (quinone): CCR98_09700, CCR98_12905, CCR98_18755; NAD(P)H dehydrogenase (quinone): wrbA.
* 3-(4-Hydroxyphenyl)pyruvate => Homogentisate. 3-(4-Hydroxyphenyl)pyruvate + Oxygen <=> Homogentisate + CO2 (R02521, EC 1.13.11.27). Catalysed by 4-hydroxyphenylpyruvate dioxygenase: hppD (CCR98_19245).
* 2-Polyprenyl-6-methoxyphenol + Oxygen <=> 2-Polyprenyl-6-methoxy-1,4-benzoquinone + H2O (R08773, EC 1.14.13.-). Catalysed by 2-octaprenyl-6-methoxyphenol hydroxylase: CCR98_03700.
* 2-Polyprenyl-6-methoxy-1,4-benzoquinone + S-Adenosyl-L-methionine <=> 2-Polyprenyl-3-methyl-6-methoxy-1,4-benzoquinone + S-Adenosyl-L-homocysteine (R08774). Catalysed by demethylmenaquinone methyltransferase / 2-methoxy-6-polyprenyl-1,4-benzoquinol methylase: CCR98_17965.

The pathway described above: Ubiquinone and other terpenoid-quinone biosynthesis - Stenotrophomonas sp. WZN-1
KEGG pathway sten00130
Class: Metabolism > Metabolism of cofactors and vitamins
